Path2Models BMID000000141598: Fatty acid degradation
Organism: Borrelia burgdorferi (strain ZS7)
3 reactions and 3 genes.
The model assigns no subsystems; reactions are grouped by the KEGG pathway of their KEGG reaction, so a group may be only a fragment of its pathway. Arrows are two-way because the pipeline did not curate directions.

- CoA + 3-oxohexanoyl-CoA <-> acetyl-CoA(4-) + butanoyl-CoA in the intracellular. butanoyl-CoA:acetyl-CoA C-butanoyltransferase (EC 2.3.1.155, 2.3.1.16, 2.3.1.9), encoded by BbuZS7_0109.
- CoA + acetoacetyl-CoA(4-) <-> 2 acetyl-CoA(4-) in the intracellular. Acetyl-CoA:acetyl-CoA C-acetyltransferase (EC 2.3.1.16, 2.3.1.9), encoded by BbuZS7_0109.
- diphosphate(3-) + AMP + palmitoyl-CoA <-> palmitate + CoA + ATP in the intracellular. Palmitate:CoA ligase (AMP-forming) (EC 6.2.1.12, 6.2.1.3), encoded by BbuZS7_0137 or BbuZS7_0606.